Pathway: Galactose metabolism - Acinetobacter sp. Ac-14
KEGG pathway acic00052
Organism: Acinetobacter sp. Ac-14 (Prokaryotes > Bacteria > other Gammaproteobacteria > Acinetobacter)
Derived from the reference map by orthology, which does not show that the pathway is active here.
Only part of this genome's gene assignments is listed here.
Class: Metabolism > Carbohydrate metabolism

Galactose degradation, Leloir pathway, galactose => alpha-D-glucose-1P (module M00632, partly present):
1. D-Galactose <=> alpha-D-Galactose (R10619, EC 5.1.3.3). Catalysed by aldose 1-epimerase: IOD65_14815.
2. alpha-D-Galactose => alpha-D-Galactose 1-phosphate. Reaction R01092.
3. alpha-D-Galactose 1-phosphate + UDP-glucose <=> UDP-alpha-D-galactose + D-Glucose 1-phosphate. Reaction R00955.
4. UDP-alpha-D-galactose <=> UDP-glucose. UDP-glucose <=> UDP-alpha-D-galactose (R00291, EC 5.1.3.2). Catalysed by UDP-glucose 4-epimerase: galE (IOD65_08565).

Further reactions:
  D-Glucose 1-phosphate <=> UDP-glucose. UTP + D-Glucose 1-phosphate <=> Diphosphate + UDP-glucose (R00289, EC 2.7.7.9). Catalysed by UTP--glucose-1-phosphate uridylyltransferase: galU (IOD65_00515).
